Cardiolipin Biosynthesis CL(i-12:0/15:0/16:0/25:0) (SMP0311469)

Organism: Mus musculus
Category: Metabolite Pathway / Metabolic

Description:
Cardiolipin (CL) is an important component of the inner mitochondrial membrane where it constitutes about 20% of the total lipid composition. It is essential for the optimal function of numerous enzymes that are involved in mitochondrial energy metabolism (Wikipedia). Cardiolipin biosynthesis occurs mainly in the mitochondria, but there also exists an alternative synthesis route for CDP-diacylglycerol that takes place in the endoplasmic reticulum. This second route may supplement this pathway. All membrane-localized enzymes are coloured dark green in the image. First, dihydroxyacetone phosphate (or glycerone phosphate) from glycolysis is used by the cytosolic enzyme glycerol-3-phosphate dehydrogenase [NAD(+)] to synthesize sn-glycerol 3-phosphate. Second, the mitochondrial outer membrane enzyme glycerol-3-phosphate acyltransferase esterifies an acyl-group to the sn-1 position of sn-glycerol 3-phosphate to form 1-acyl-sn-glycerol 3-phosphate (lysophosphatidic acid or LPA). Third, the enzyme 1-acyl-sn-glycerol-3-phosphate acyltransferase converts LPA into phosphatidic acid (PA or 1,2-diacyl-sn-glycerol 3-phosphate) by esterifying an acyl-group to the sn-2 position of the glycerol backbone. PA is then transferred to the inner mitochondrial membrane to continue cardiolipin synthesis. Fourth, magnesium-dependent phosphatidate cytidylyltransferase catalyzes the conversion of PA into CDP-diacylglycerol. Fifth, CDP-diacylglycerol--glycerol-3-phosphate 3-phosphatidyltransferase synthesizes phosphatidylglycerophosphate (PGP). Sixth, phosphatidylglycerophosphatase and protein-tyrosine phosphatase dephosphorylates PGP to form phosphatidylglycerol (PG). Last, cardiolipin synthase catalyzes the synthesis of cardiolipin by transferring a phosphatidyl group from a second CDP-diacylglycerol to PG. It requires a divalent metal cation cofactor.

References:
PMID 3027100, PMID 3755721, PMID 3015943, PMID 1721057, PMID 16682971, PMID 16141072